Reactions with no subsystem in Komagataella phaffii GS115 (part 47 of 115)
Subsystem of modelPP_hLF (edkerk/pcSecYeastSpecies), a genome-scale metabolic model of Komagataella phaffii GS115. It holds 18092 reactions and 849 genes.

9085. PAS_chr1-1_0335 folding into n
   PAS_chr1-1_0335_peptide -> PAS_chr1-1_0335_folding  (nucleus)

9086. PAS_chr1-1_0335 Misfolding
   PAS_chr1-1_0335_folding -> PAS_chr1-1_0335_misfolding  (nucleus)

9087. PAS_chr1-1_0335 Misfolding
   PAS_chr1-1_0335_misfolding -> PAS_chr1-1_0335_subunit  (nucleus)

9088. PAS_chr1-1_0349 folding into n
   PAS_chr1-1_0349_peptide -> PAS_chr1-1_0349_folding  (nucleus)

9089. PAS_chr1-1_0349 Misfolding
   PAS_chr1-1_0349_folding -> PAS_chr1-1_0349_misfolding  (nucleus)

9090. PAS_chr1-1_0349 Misfolding
   PAS_chr1-1_0349_misfolding -> PAS_chr1-1_0349_subunit  (nucleus)

9091. PAS_chr1-1_0377 folding into n
   PAS_chr1-1_0377_peptide -> PAS_chr1-1_0377_folding  (nucleus)

9092. PAS_chr1-1_0377 Misfolding
   PAS_chr1-1_0377_folding -> PAS_chr1-1_0377_misfolding  (nucleus)

9093. PAS_chr1-1_0377 Misfolding
   PAS_chr1-1_0377_misfolding -> PAS_chr1-1_0377_subunit  (nucleus)

9094. PAS_chr1-1_0414 folding into n
   PAS_chr1-1_0414_peptide -> PAS_chr1-1_0414_folding  (nucleus)

9095. PAS_chr1-1_0414 Misfolding
   PAS_chr1-1_0414_folding -> PAS_chr1-1_0414_misfolding  (nucleus)

9096. PAS_chr1-1_0414 Misfolding
   PAS_chr1-1_0414_misfolding -> PAS_chr1-1_0414_subunit  (nucleus)

9097. PAS_chr1-1_0443 folding into n
   PAS_chr1-1_0443_peptide -> PAS_chr1-1_0443_folding  (nucleus)

9098. PAS_chr1-1_0443 Misfolding
   PAS_chr1-1_0443_folding -> PAS_chr1-1_0443_misfolding  (nucleus)

9099. PAS_chr1-1_0443 Misfolding
   PAS_chr1-1_0443_misfolding -> PAS_chr1-1_0443_subunit  (nucleus)

9100. PAS_chr1-3_0056 folding into n
   PAS_chr1-3_0056_peptide -> PAS_chr1-3_0056_folding  (nucleus)

9101. PAS_chr1-3_0056 Misfolding
   PAS_chr1-3_0056_folding -> PAS_chr1-3_0056_misfolding  (nucleus)

9102. PAS_chr1-3_0056 Misfolding
   PAS_chr1-3_0056_misfolding -> PAS_chr1-3_0056_subunit  (nucleus)

9103. PAS_chr1-3_0110 folding into n
   PAS_chr1-3_0110_peptide -> PAS_chr1-3_0110_folding  (nucleus)

9104. PAS_chr1-3_0110 Misfolding
   PAS_chr1-3_0110_folding -> PAS_chr1-3_0110_misfolding  (nucleus)

9105. PAS_chr1-3_0110 Misfolding
   PAS_chr1-3_0110_misfolding -> PAS_chr1-3_0110_subunit  (nucleus)

9106. PAS_chr1-3_0112 folding into n
   PAS_chr1-3_0112_peptide -> PAS_chr1-3_0112_folding  (nucleus)

9107. PAS_chr1-3_0112 Misfolding
   PAS_chr1-3_0112_folding -> PAS_chr1-3_0112_misfolding  (nucleus)

9108. PAS_chr1-3_0112 Misfolding
   PAS_chr1-3_0112_misfolding -> PAS_chr1-3_0112_subunit  (nucleus)

9109. PAS_chr1-3_0123 folding into n
   PAS_chr1-3_0123_peptide -> PAS_chr1-3_0123_folding  (nucleus)

9110. PAS_chr1-3_0123 Misfolding
   PAS_chr1-3_0123_folding -> PAS_chr1-3_0123_misfolding  (nucleus)

9111. PAS_chr1-3_0123 Misfolding
   PAS_chr1-3_0123_misfolding -> PAS_chr1-3_0123_subunit  (nucleus)

9112. PAS_chr1-3_0188 folding into n
   PAS_chr1-3_0188_peptide -> PAS_chr1-3_0188_folding  (nucleus)

9113. PAS_chr1-3_0188 Misfolding
   PAS_chr1-3_0188_folding -> PAS_chr1-3_0188_misfolding  (nucleus)

9114. PAS_chr1-3_0188 Misfolding
   PAS_chr1-3_0188_misfolding -> PAS_chr1-3_0188_subunit  (nucleus)

9115. PAS_chr1-3_0228 folding into n
   PAS_chr1-3_0228_peptide -> PAS_chr1-3_0228_folding  (nucleus)

9116. PAS_chr1-3_0228 Misfolding
   PAS_chr1-3_0228_folding -> PAS_chr1-3_0228_misfolding  (nucleus)

9117. PAS_chr1-3_0228 Misfolding
   PAS_chr1-3_0228_misfolding -> PAS_chr1-3_0228_subunit  (nucleus)

9118. PAS_chr1-3_0272 folding into n
   PAS_chr1-3_0272_peptide -> PAS_chr1-3_0272_folding  (nucleus)

9119. PAS_chr1-3_0272 Misfolding
   PAS_chr1-3_0272_folding -> PAS_chr1-3_0272_misfolding  (nucleus)

9120. PAS_chr1-3_0272 Misfolding
   PAS_chr1-3_0272_misfolding -> PAS_chr1-3_0272_subunit  (nucleus)

9121. PAS_chr1-4_0211 folding into n
   PAS_chr1-4_0211_peptide -> PAS_chr1-4_0211_folding  (nucleus)

9122. PAS_chr1-4_0211 Misfolding
   PAS_chr1-4_0211_folding -> PAS_chr1-4_0211_misfolding  (nucleus)

9123. PAS_chr1-4_0211 Misfolding
   PAS_chr1-4_0211_misfolding -> PAS_chr1-4_0211_subunit  (nucleus)

9124. PAS_chr1-4_0276 folding into n
   PAS_chr1-4_0276_peptide -> PAS_chr1-4_0276_folding  (nucleus)

9125. PAS_chr1-4_0276 Misfolding
   PAS_chr1-4_0276_folding -> PAS_chr1-4_0276_misfolding  (nucleus)

9126. PAS_chr1-4_0276 Misfolding
   PAS_chr1-4_0276_misfolding -> PAS_chr1-4_0276_subunit  (nucleus)

9127. PAS_chr1-4_0277 folding into n
   PAS_chr1-4_0277_peptide -> PAS_chr1-4_0277_folding  (nucleus)

9128. PAS_chr1-4_0277 Misfolding
   PAS_chr1-4_0277_folding -> PAS_chr1-4_0277_misfolding  (nucleus)

9129. PAS_chr1-4_0277 Misfolding
   PAS_chr1-4_0277_misfolding -> PAS_chr1-4_0277_subunit  (nucleus)

9130. PAS_chr1-4_0285 folding into n
   PAS_chr1-4_0285_peptide -> PAS_chr1-4_0285_folding  (nucleus)

9131. PAS_chr1-4_0285 Misfolding
   PAS_chr1-4_0285_folding -> PAS_chr1-4_0285_misfolding  (nucleus)

9132. PAS_chr1-4_0285 Misfolding
   PAS_chr1-4_0285_misfolding -> PAS_chr1-4_0285_subunit  (nucleus)

9133. PAS_chr1-4_0311 folding into n
   PAS_chr1-4_0311_peptide -> PAS_chr1-4_0311_folding  (nucleus)

9134. PAS_chr1-4_0311 Misfolding
   PAS_chr1-4_0311_folding -> PAS_chr1-4_0311_misfolding  (nucleus)

9135. PAS_chr1-4_0311 Misfolding
   PAS_chr1-4_0311_misfolding -> PAS_chr1-4_0311_subunit  (nucleus)

9136. PAS_chr1-4_0319 folding into n
   PAS_chr1-4_0319_peptide -> PAS_chr1-4_0319_folding  (nucleus)

9137. PAS_chr1-4_0319 Misfolding
   PAS_chr1-4_0319_folding -> PAS_chr1-4_0319_misfolding  (nucleus)

9138. PAS_chr1-4_0319 Misfolding
   PAS_chr1-4_0319_misfolding -> PAS_chr1-4_0319_subunit  (nucleus)

9139. PAS_chr1-4_0356 folding into n
   PAS_chr1-4_0356_peptide -> PAS_chr1-4_0356_folding  (nucleus)

9140. PAS_chr1-4_0356 Misfolding
   PAS_chr1-4_0356_folding -> PAS_chr1-4_0356_misfolding  (nucleus)

9141. PAS_chr1-4_0356 Misfolding
   PAS_chr1-4_0356_misfolding -> PAS_chr1-4_0356_subunit  (nucleus)

9142. PAS_chr1-4_0403 folding into n
   PAS_chr1-4_0403_peptide -> PAS_chr1-4_0403_folding  (nucleus)

9143. PAS_chr1-4_0403 Misfolding
   PAS_chr1-4_0403_folding -> PAS_chr1-4_0403_misfolding  (nucleus)

9144. PAS_chr1-4_0403 Misfolding
   PAS_chr1-4_0403_misfolding -> PAS_chr1-4_0403_subunit  (nucleus)

9145. PAS chr1-4 0490 ERAD misfold sec Kar2p complex
   3 ATP + 3 H2O + PAS_chr1-4_0490 -> 3 ADP + 3 Phosphate + 3 H+ + PAS_chr1-4_0490_misf  (endoplasmic reticulum)

9146. PAS_chr1-4_0490_ERAD2B
   PAS_chr1-4_0490_misf -> PAS_chr1-4_0490_misf_G1  (endoplasmic reticulum)

9147. PAS_chr1-4_0490_ER no real function3
   PAS_chr1-4_0490_misf_G1 -> PAS_chr1-4_0490_misf_G2  (endoplasmic reticulum)

9148. PAS_chr1-4_0490_ER no real function4
   PAS_chr1-4_0490_misf_G2 -> PAS_chr1-4_0490_misf_G3  (endoplasmic reticulum)

9149. PAS chr1-4 0490 GPImisfoldII
   PAS_chr1-4_0490_misf_G3 -> PAS_chr1-4_0490_misf_G4  (endoplasmic reticulum)

9150. PAS_chr1-4_0490_Survaliancecplx formation of misfoled protein_Yos9p_Hrd3p_Hrd1p_Usa1p_Der1p
   PAS_chr1-4_0490_misf_G4 -> PAS_chr1-4_0490_misf_G5  (endoplasmic reticulum)

9151. PAS_chr1-4_0490_cycle_accumulation
   PAS_chr1-4_0490_misf -> PAS_chr1-4_0490_misf2  (endoplasmic reticulum)

9152. PAS chr1-4 0490 cycle accumulation sec acc kar2p complex
   30 ATP + 30 H2O + PAS_chr1-4_0490_misf2 -> 30 ADP + 30 Phosphate + 30 H+ + PAS_chr1-4_0490_misfolding_acc  (endoplasmic reticulum)

9153. PAS chr1-4 0490 ERAD sec Dsk2p Rad23p Uba1p complex
   PAS_chr1-4_0490_misf_G6 -> PAS_chr1-4_0490_misfolding  (cytoplasm)

9154. PAS_chr1-4_0490_degradation_misfolding_c
   PAS_chr1-4_0490_misfolding -> PAS_chr1-4_0490_subunit  (cytoplasm)

9155. r_PAS_chr1-4_0490_subunit_degradation
   126 H2O + 126 ATP + PAS_chr1-4_0490_subunit -> 126 H+ + 126 Phosphate + L-Glutamine + 19 L-Glutamate + 126 ADP + 2 L-Methionine + 11 L-Serine + 15 L-Alanine + 8 L-Aspartate + 11 Glycine + 3 L-Asparagine + 2 L-Phenylalanine + 5 L-Lysine + 2 L-Threonine + 7 L-Leucine + 5 L-Valine + 3 L-Proline + 4 L-Isoleucine  (cytoplasm)

9156. PAS_chr1-4_0490_s_COPII_normal_ERGL1A_sec_Sec12p_Sar1p_Sec23p_Sec24p_Erv29p_Bet1p_Bos1p_complex Pre budding complex forming for soluble proteins
   H2O + GTP + PAS_chr1-4_0490 -> Phosphate + H+ + GDP + PAS_chr1-4_0490_COP_coated  (endoplasmic reticulum)

9157. PAS_chr1-4_0490_s_COPII_normal_ERGL1A_sec_Sec12p_Sar1p_Shl23p_Lst1p_Erv29p_Bet1p_Bos1p_complex Pre budding complex forming for soluble proteins
   H2O + GTP + PAS_chr1-4_0490 -> Phosphate + H+ + GDP + PAS_chr1-4_0490_COP_coated  (endoplasmic reticulum)

9158. PAS_chr1-4_0490 Mature
   PAS_chr1-4_0490 -> PAS_chr1-4_0490_mature  (Golgi)

9159. PAS_chr1-4_0493 folding into n
   PAS_chr1-4_0493_peptide -> PAS_chr1-4_0493_folding  (nucleus)

9160. PAS_chr1-4_0493 Misfolding
   PAS_chr1-4_0493_folding -> PAS_chr1-4_0493_misfolding  (nucleus)

9161. PAS_chr1-4_0493 Misfolding
   PAS_chr1-4_0493_misfolding -> PAS_chr1-4_0493_subunit  (nucleus)

9162. PAS_chr1-4_0539 folding into n
   PAS_chr1-4_0539_peptide -> PAS_chr1-4_0539_folding  (nucleus)

9163. PAS_chr1-4_0539 Misfolding
   PAS_chr1-4_0539_folding -> PAS_chr1-4_0539_misfolding  (nucleus)

9164. PAS_chr1-4_0539 Misfolding
   PAS_chr1-4_0539_misfolding -> PAS_chr1-4_0539_subunit  (nucleus)

9165. PAS_chr1-4_0592 folding into n
   PAS_chr1-4_0592_peptide -> PAS_chr1-4_0592_folding  (nucleus)

9166. PAS_chr1-4_0592 Misfolding
   PAS_chr1-4_0592_folding -> PAS_chr1-4_0592_misfolding  (nucleus)

9167. PAS_chr1-4_0592 Misfolding
   PAS_chr1-4_0592_misfolding -> PAS_chr1-4_0592_subunit  (nucleus)

9168. PAS_chr1-4_0640 folding into n
   PAS_chr1-4_0640_peptide -> PAS_chr1-4_0640_folding  (nucleus)

9169. PAS_chr1-4_0640 Misfolding
   PAS_chr1-4_0640_folding -> PAS_chr1-4_0640_misfolding  (nucleus)

9170. PAS_chr1-4_0640 Misfolding
   PAS_chr1-4_0640_misfolding -> PAS_chr1-4_0640_subunit  (nucleus)

9171. PAS_chr1-4_0642 folding into n
   PAS_chr1-4_0642_peptide -> PAS_chr1-4_0642_folding  (nucleus)

9172. PAS_chr1-4_0642 Misfolding
   PAS_chr1-4_0642_folding -> PAS_chr1-4_0642_misfolding  (nucleus)

9173. PAS_chr1-4_0642 Misfolding
   PAS_chr1-4_0642_misfolding -> PAS_chr1-4_0642_subunit  (nucleus)

9174. PAS_chr1-4_0664 folding into n
   PAS_chr1-4_0664_peptide -> PAS_chr1-4_0664_folding  (nucleus)

9175. PAS_chr1-4_0664 Misfolding
   PAS_chr1-4_0664_folding -> PAS_chr1-4_0664_misfolding  (nucleus)

9176. PAS_chr1-4_0664 Misfolding
   PAS_chr1-4_0664_misfolding -> PAS_chr1-4_0664_subunit  (nucleus)

9177. PAS_chr2-1_0030 folding into n
   PAS_chr2-1_0030_peptide -> PAS_chr2-1_0030_folding  (nucleus)

9178. PAS_chr2-1_0030 Misfolding
   PAS_chr2-1_0030_folding -> PAS_chr2-1_0030_misfolding  (nucleus)

9179. PAS_chr2-1_0030 Misfolding
   PAS_chr2-1_0030_misfolding -> PAS_chr2-1_0030_subunit  (nucleus)

9180. PAS_chr2-1_0234 folding into n
   PAS_chr2-1_0234_peptide -> PAS_chr2-1_0234_folding  (nucleus)

9181. PAS_chr2-1_0234 Misfolding
   PAS_chr2-1_0234_folding -> PAS_chr2-1_0234_misfolding  (nucleus)

9182. PAS_chr2-1_0234 Misfolding
   PAS_chr2-1_0234_misfolding -> PAS_chr2-1_0234_subunit  (nucleus)

9183. PAS_chr2-1_0245 folding into n
   PAS_chr2-1_0245_peptide -> PAS_chr2-1_0245_folding  (nucleus)

9184. PAS_chr2-1_0245 Misfolding
   PAS_chr2-1_0245_folding -> PAS_chr2-1_0245_misfolding  (nucleus)

9185. PAS_chr2-1_0245 Misfolding
   PAS_chr2-1_0245_misfolding -> PAS_chr2-1_0245_subunit  (nucleus)

9186. PAS_chr2-1_0378 folding into n
   PAS_chr2-1_0378_peptide -> PAS_chr2-1_0378_folding  (nucleus)

9187. PAS_chr2-1_0378 Misfolding
   PAS_chr2-1_0378_folding -> PAS_chr2-1_0378_misfolding  (nucleus)

9188. PAS_chr2-1_0378 Misfolding
   PAS_chr2-1_0378_misfolding -> PAS_chr2-1_0378_subunit  (nucleus)

9189. PAS_chr2-1_0481 folding into n
   PAS_chr2-1_0481_peptide -> PAS_chr2-1_0481_folding  (nucleus)

9190. Mach_Ribosome_complex_formation
   PAS_chr3_1091_folding [cytoplasm] + PAS_chr1-4_0471_folding [cytoplasm] + PAS_chr4_0524_folding [cytoplasm] + PAS_chr1-4_0589_folding [cytoplasm] + PAS_chr1-3_0115_folding [cytoplasm] + PAS_chr4_0246_folding [cytoplasm] + PAS_chr3_0762_folding [cytoplasm] + PAS_FragD_0014_folding [cytoplasm] + PAS_chr4_0094_folding [cytoplasm] + PAS_chr4_0211_folding [cytoplasm] + PAS_chr1-1_0439_folding [cytoplasm] + PAS_chr1-4_0422_folding [cytoplasm] + PAS_FragD_0013_folding [cytoplasm] + PAS_chr2-1_0584_folding [cytoplasm] + PAS_chr3_1200_folding [cytoplasm] + PAS_chr4_0456_folding [cytoplasm] + PAS_chr2-1_0481_folding [nucleus] + PAS_chr1-4_0491_folding [cytoplasm] + PAS_chr4_0414_folding [cytoplasm] + PAS_chr2-1_0779_folding [cytoplasm] + PAS_chr2-1_0783_folding [cytoplasm] + PAS_chr1-4_0353_folding [cytoplasm] + PAS_chr2-2_0257_folding [cytoplasm] + PAS_chr3_0596_folding [cytoplasm] + PAS_chr1-1_0076_folding [cytoplasm] + PAS_chr2-1_0482_folding [cytoplasm] + PAS_chr4_0348_folding [cytoplasm] + PAS_chr4_0292_folding [cytoplasm] + PAS_chr2-2_0326_folding [cytoplasm] + PAS_chr2-1_0362_folding [cytoplasm] + PAS_chr2-1_0634_folding [cytoplasm] + PAS_chr1-1_0283_folding [cytoplasm] + PAS_chr1-4_0235_folding [cytoplasm] + PAS_chr1-4_0504_folding [cytoplasm] + PAS_chr3_0290_folding [vacuolar membrane] + PAS_chr3_0722_folding [nucleus] + PAS_chr1-4_0063_folding [cytoplasm] + PAS_chr1-1_0183_folding [cytoplasm] + PAS_chr1-1_0219_folding [cytoplasm] + PAS_chr4_0107_folding [cytoplasm] + PAS_chr4_0139_folding [cytoplasm] + PAS_chr1-3_0034_folding [cytoplasm] + PAS_chr1-1_0345_folding [cytoplasm] + PAS_chr4_0131_folding [cytoplasm] + PAS_chr2-2_0229_folding [cytoplasm] + PAS_chr2-1_0022_folding [cytoplasm] + PAS_chr1-1_0216_folding [cytoplasm] + PAS_chr1-1_0382_folding [cytoplasm] + PAS_chr1-1_0236_folding [cytoplasm] + PAS_chr2-2_0054_folding [cytoplasm] + PAS_chr4_0669_folding [cytoplasm] + PAS_chr1-1_0189_folding [cytoplasm] + PAS_chr4_0413_folding [cytoplasm] + PAS_c131_0011_folding [cytoplasm] + PAS_chr2-1_0658_folding [cytoplasm] + PAS_chr4_0208_folding [cytoplasm] + PAS_chr2-2_0109_folding [cytoplasm] + PAS_chr1-4_0352_folding [cytoplasm] + PAS_chr3_0091_folding [cytoplasm] + PAS_chr3_0054_folding [cytoplasm] + PAS_chr1-4_0680_folding [cytoplasm] + PAS_chr4_0041_folding [cytoplasm] + PAS_chr1-3_0300_folding [cytoplasm] + PAS_chr2-1_0086_folding [cytoplasm] + PAS_chr4_0814_folding [cytoplasm] + PAS_chr4_0267_folding [cytoplasm] + AT250_GQ_6800282_folding [cytoplasm] + PAS_chr2-1_0728_folding [cytoplasm] + PAS_chr4_0374_folding [cytoplasm] + PAS_chr2-1_0087_folding [cytoplasm] + PAS_chr4_0180_folding [cytoplasm] + PAS_chr3_1057_folding [cytoplasm] + PAS_chr1-4_0275_folding [cytoplasm] + PAS_chr1-4_0239_folding [cytoplasm] + PAS_chr1-1_0302_folding [cytoplasm] + PAS_FragB_0036_folding [cytoplasm] + PAS_chr1-1_0337_folding [cytoplasm] + PAS_chr1-4_0412_folding [cytoplasm] + PAS_chr2-1_0483_folding [cytoplasm] + PAS_chr2-1_0486_folding [cytoplasm] + AT250_GQ_6804763_folding [cytoplasm] + PAS_chr3_0194_folding [cytoplasm] + PAS_chr3_0335_folding [cytoplasm] + PAS_chr1-3_0068_folding [cytoplasm] + PAS_chr4_0412_folding [cytoplasm] + PAS_chr4_0982_folding [cytoplasm] + PAS_chr1-4_0490_folding [cytoplasm] -> Mach_Ribosome_complex [cytoplasm]

9191. PAS_chr2-1_0481 Misfolding
   PAS_chr2-1_0481_folding -> PAS_chr2-1_0481_misfolding  (nucleus)

9192. PAS_chr2-1_0481 Misfolding
   PAS_chr2-1_0481_misfolding -> PAS_chr2-1_0481_subunit  (nucleus)

9193. PAS_chr2-1_0592 folding into n
   PAS_chr2-1_0592_peptide -> PAS_chr2-1_0592_folding  (nucleus)

9194. PAS_chr2-1_0592 Misfolding
   PAS_chr2-1_0592_folding -> PAS_chr2-1_0592_misfolding  (nucleus)

9195. PAS_chr2-1_0592 Misfolding
   PAS_chr2-1_0592_misfolding -> PAS_chr2-1_0592_subunit  (nucleus)

9196. PAS_chr2-1_0606 folding into n
   PAS_chr2-1_0606_peptide -> PAS_chr2-1_0606_folding  (nucleus)

9197. PAS_chr2-1_0606 Misfolding
   PAS_chr2-1_0606_folding -> PAS_chr2-1_0606_misfolding  (nucleus)

9198. PAS_chr2-1_0606 Misfolding
   PAS_chr2-1_0606_misfolding -> PAS_chr2-1_0606_subunit  (nucleus)

9199. PAS_chr2-1_0655 folding into n
   PAS_chr2-1_0655_peptide -> PAS_chr2-1_0655_folding  (nucleus)

9200. PAS_chr2-1_0655 Misfolding
   PAS_chr2-1_0655_folding -> PAS_chr2-1_0655_misfolding  (nucleus)

9201. PAS_chr2-1_0655 Misfolding
   PAS_chr2-1_0655_misfolding -> PAS_chr2-1_0655_subunit  (nucleus)

9202. PAS_chr2-1_0680 folding into n
   PAS_chr2-1_0680_peptide -> PAS_chr2-1_0680_folding  (nucleus)

9203. PAS_chr2-1_0680 Misfolding
   PAS_chr2-1_0680_folding -> PAS_chr2-1_0680_misfolding  (nucleus)

9204. PAS_chr2-1_0680 Misfolding
   PAS_chr2-1_0680_misfolding -> PAS_chr2-1_0680_subunit  (nucleus)

9205. PAS_chr2-1_0709 folding into n
   PAS_chr2-1_0709_peptide -> PAS_chr2-1_0709_folding  (nucleus)

9206. PAS_chr2-1_0709 Misfolding
   PAS_chr2-1_0709_folding -> PAS_chr2-1_0709_misfolding  (nucleus)

9207. PAS_chr2-1_0709 Misfolding
   PAS_chr2-1_0709_misfolding -> PAS_chr2-1_0709_subunit  (nucleus)

9208. PAS_chr2-1_0725 folding into n
   PAS_chr2-1_0725_peptide -> PAS_chr2-1_0725_folding  (nucleus)

9209. PAS_chr2-1_0725 Misfolding
   PAS_chr2-1_0725_folding -> PAS_chr2-1_0725_misfolding  (nucleus)

9210. PAS_chr2-1_0725 Misfolding
   PAS_chr2-1_0725_misfolding -> PAS_chr2-1_0725_subunit  (nucleus)

9211. PAS_chr2-1_0781 folding into n
   PAS_chr2-1_0781_peptide -> PAS_chr2-1_0781_folding  (nucleus)

9212. PAS_chr2-1_0781 Misfolding
   PAS_chr2-1_0781_folding -> PAS_chr2-1_0781_misfolding  (nucleus)

9213. PAS_chr2-1_0781 Misfolding
   PAS_chr2-1_0781_misfolding -> PAS_chr2-1_0781_subunit  (nucleus)

9214. PAS_chr2-1_0861 folding into n
   PAS_chr2-1_0861_peptide -> PAS_chr2-1_0861_folding  (nucleus)

9215. PAS_chr2-1_0861 Misfolding
   PAS_chr2-1_0861_folding -> PAS_chr2-1_0861_misfolding  (nucleus)

9216. PAS_chr2-1_0861 Misfolding
   PAS_chr2-1_0861_misfolding -> PAS_chr2-1_0861_subunit  (nucleus)

9217. PAS_chr2-1_0863 folding into n
   PAS_chr2-1_0863_peptide -> PAS_chr2-1_0863_folding  (nucleus)

9218. PAS_chr2-1_0863 Misfolding
   PAS_chr2-1_0863_folding -> PAS_chr2-1_0863_misfolding  (nucleus)

9219. PAS_chr2-1_0863 Misfolding
   PAS_chr2-1_0863_misfolding -> PAS_chr2-1_0863_subunit  (nucleus)

9220. PAS_chr2-2_0045 folding into n
   PAS_chr2-2_0045_peptide -> PAS_chr2-2_0045_folding  (nucleus)

9221. PAS_chr2-2_0045 Misfolding
   PAS_chr2-2_0045_folding -> PAS_chr2-2_0045_misfolding  (nucleus)

9222. PAS_chr2-2_0045 Misfolding
   PAS_chr2-2_0045_misfolding -> PAS_chr2-2_0045_subunit  (nucleus)

9223. PAS_chr2-2_0055 folding into n
   PAS_chr2-2_0055_peptide -> PAS_chr2-2_0055_folding  (nucleus)

9224. PAS_chr2-2_0055 Misfolding
   PAS_chr2-2_0055_folding -> PAS_chr2-2_0055_misfolding  (nucleus)

9225. PAS_chr2-2_0055 Misfolding
   PAS_chr2-2_0055_misfolding -> PAS_chr2-2_0055_subunit  (nucleus)

9226. PAS_chr2-2_0099 folding into n
   PAS_chr2-2_0099_peptide -> PAS_chr2-2_0099_folding  (nucleus)

9227. PAS_chr2-2_0099 Misfolding
   PAS_chr2-2_0099_folding -> PAS_chr2-2_0099_misfolding  (nucleus)

9228. PAS_chr2-2_0099 Misfolding
   PAS_chr2-2_0099_misfolding -> PAS_chr2-2_0099_subunit  (nucleus)

9229. PAS_chr2-2_0129 folding into n
   PAS_chr2-2_0129_peptide -> PAS_chr2-2_0129_folding  (nucleus)

9230. PAS_chr2-2_0129 Misfolding
   PAS_chr2-2_0129_folding -> PAS_chr2-2_0129_misfolding  (nucleus)

9231. PAS_chr2-2_0129 Misfolding
   PAS_chr2-2_0129_misfolding -> PAS_chr2-2_0129_subunit  (nucleus)

9232. PAS_chr2-2_0130 folding into n
   PAS_chr2-2_0130_peptide -> PAS_chr2-2_0130_folding  (nucleus)

9233. PAS_chr2-2_0130 Misfolding
   PAS_chr2-2_0130_folding -> PAS_chr2-2_0130_misfolding  (nucleus)

9234. PAS_chr2-2_0130 Misfolding
   PAS_chr2-2_0130_misfolding -> PAS_chr2-2_0130_subunit  (nucleus)

9235. PAS_chr2-2_0196 folding into n
   PAS_chr2-2_0196_peptide -> PAS_chr2-2_0196_folding  (nucleus)

9236. PAS_chr2-2_0196 Misfolding
   PAS_chr2-2_0196_folding -> PAS_chr2-2_0196_misfolding  (nucleus)

9237. PAS_chr2-2_0196 Misfolding
   PAS_chr2-2_0196_misfolding -> PAS_chr2-2_0196_subunit  (nucleus)

9238. PAS_chr2-2_0242 folding into n
   PAS_chr2-2_0242_peptide -> PAS_chr2-2_0242_folding  (nucleus)

9239. PAS_chr2-2_0242 Misfolding
   PAS_chr2-2_0242_folding -> PAS_chr2-2_0242_misfolding  (nucleus)

9240. PAS_chr2-2_0242 Misfolding
   PAS_chr2-2_0242_misfolding -> PAS_chr2-2_0242_subunit  (nucleus)

9241. PAS_chr2-2_0379 folding into n
   PAS_chr2-2_0379_peptide -> PAS_chr2-2_0379_folding  (nucleus)

9242. PAS_chr2-2_0379 Misfolding
   PAS_chr2-2_0379_folding -> PAS_chr2-2_0379_misfolding  (nucleus)

9243. PAS_chr2-2_0379 Misfolding
   PAS_chr2-2_0379_misfolding -> PAS_chr2-2_0379_subunit  (nucleus)

9244. PAS_chr3_0065 folding into n
   PAS_chr3_0065_peptide -> PAS_chr3_0065_folding  (nucleus)

9245. PAS_chr3_0065 Misfolding
   PAS_chr3_0065_folding -> PAS_chr3_0065_misfolding  (nucleus)

9246. PAS_chr3_0065 Misfolding
   PAS_chr3_0065_misfolding -> PAS_chr3_0065_subunit  (nucleus)

9247. PAS_chr3_0094 folding into n
   PAS_chr3_0094_peptide -> PAS_chr3_0094_folding  (nucleus)

9248. PAS_chr3_0094 Misfolding
   PAS_chr3_0094_folding -> PAS_chr3_0094_misfolding  (nucleus)

9249. PAS_chr3_0094 Misfolding
   PAS_chr3_0094_misfolding -> PAS_chr3_0094_subunit  (nucleus)

9250. PAS_chr3_0110 folding into n
   PAS_chr3_0110_peptide -> PAS_chr3_0110_folding  (nucleus)

9251. PAS_chr3_0110 Misfolding
   PAS_chr3_0110_folding -> PAS_chr3_0110_misfolding  (nucleus)

9252. PAS_chr3_0110 Misfolding
   PAS_chr3_0110_misfolding -> PAS_chr3_0110_subunit  (nucleus)

9253. PAS_chr3_0131 folding into n
   PAS_chr3_0131_peptide -> PAS_chr3_0131_folding  (nucleus)

9254. PAS_chr3_0131 Misfolding
   PAS_chr3_0131_folding -> PAS_chr3_0131_misfolding  (nucleus)

9255. PAS_chr3_0131 Misfolding
   PAS_chr3_0131_misfolding -> PAS_chr3_0131_subunit  (nucleus)

9256. PAS_chr3_0160 folding into n
   PAS_chr3_0160_peptide -> PAS_chr3_0160_folding  (nucleus)

9257. PAS_chr3_0160 Misfolding
   PAS_chr3_0160_folding -> PAS_chr3_0160_misfolding  (nucleus)

9258. PAS_chr3_0160 Misfolding
   PAS_chr3_0160_misfolding -> PAS_chr3_0160_subunit  (nucleus)

9259. PAS_chr3_0207 folding into n
   PAS_chr3_0207_peptide -> PAS_chr3_0207_folding  (nucleus)

9260. PAS_chr3_0207 Misfolding
   PAS_chr3_0207_folding -> PAS_chr3_0207_misfolding  (nucleus)

9261. PAS_chr3_0207 Misfolding
   PAS_chr3_0207_misfolding -> PAS_chr3_0207_subunit  (nucleus)

9262. PAS_chr3_0212 folding into n
   PAS_chr3_0212_peptide -> PAS_chr3_0212_folding  (nucleus)

9263. PAS_chr3_0212 Misfolding
   PAS_chr3_0212_folding -> PAS_chr3_0212_misfolding  (nucleus)

9264. PAS_chr3_0212 Misfolding
   PAS_chr3_0212_misfolding -> PAS_chr3_0212_subunit  (nucleus)

9265. PAS_chr3_0240 folding into n
   PAS_chr3_0240_peptide -> PAS_chr3_0240_folding  (nucleus)

9266. PAS_chr3_0240 Misfolding
   PAS_chr3_0240_folding -> PAS_chr3_0240_misfolding  (nucleus)

9267. PAS_chr3_0240 Misfolding
   PAS_chr3_0240_misfolding -> PAS_chr3_0240_subunit  (nucleus)

9268. PAS_chr3_0268 folding into n
   PAS_chr3_0268_peptide -> PAS_chr3_0268_folding  (nucleus)

9269. PAS_chr3_0268 Misfolding
   PAS_chr3_0268_folding -> PAS_chr3_0268_misfolding  (nucleus)

9270. PAS_chr3_0268 Misfolding
   PAS_chr3_0268_misfolding -> PAS_chr3_0268_subunit  (nucleus)

9271. PAS_chr3_0290_degradation_misfolding_c
   PAS_chr3_0290_misfolding -> PAS_chr3_0290_subunit  (cytoplasm)

9272. r_PAS_chr3_0290_subunit_degradation
   340 H2O + 340 ATP + PAS_chr3_0290_subunit -> 340 H+ + 340 Phosphate + 7 L-Glutamine + 10 L-Glutamate + 340 ADP + 6 L-Methionine + 36 L-Serine + 14 L-Alanine + 9 L-Aspartate + 20 Glycine + 10 L-Asparagine + 20 L-Arginine + 2 L-Tryptophan + 13 L-Phenylalanine + 15 L-Lysine + 3 L-Tyrosine + 23 L-Threonine + 33 L-Leucine + 2 L-Histidine + 19 L-Valine + 12 L-Proline + 9 L-Isoleucine  (cytoplasm)

9273. PAS chr3 0290 OG M1 M8 GLNG Golgi N linked glycosylation I sec Och1p complex
   GDP-D-mannose + PAS_chr3_0290_OG_M1_M8 -> GDP + PAS_chr3_0290_OG_M1_M8_GNG_G1  (Golgi)

9274. PAS chr3 0290 OG M1 M8 GLNG Golgi N linked glycosylation II sec MPOLI complex
   1.8 GDP-D-mannose + PAS_chr3_0290_OG_M1_M8_GNG_G1 -> 1.8 GDP + PAS_chr3_0290_OG_M1_M8_GNG_G2  (Golgi)

9275. PAS chr3 0290 OG M1 M8 GLNG Golgi N linked glycosylation III sec MPoLII complex
   6 GDP-D-mannose + PAS_chr3_0290_OG_M1_M8_GNG_G2 -> 6 GDP + PAS_chr3_0290_OG_M1_M8_GNG_G3  (Golgi)

9276. PAS chr3 0290 OG M1 M8 GLNG Golgi N linked glycosylation II sec Mnn2pA complex
   0.2 GDP-D-mannose + PAS_chr3_0290_OG_M1_M8_GNG_G3 -> 0.2 GDP + PAS_chr3_0290_OG_M1_M8_GNG_G4  (Golgi)

9277. PAS chr3 0290 OG M1 M8 GNG G4 GLOG Golgi O linked manosylation I sec KTR complex
   6 GDP-D-mannose + PAS_chr3_0290_OG_M1_M8_GNG_G4 -> 6 GDP + PAS_chr3_0290_OG_M1_M8_GNG_G4_GOG_G1  (Golgi)

9278. PAS_chr3_0290_OG_M1_M8_GNG_G4_GOG_G1 Mature
   PAS_chr3_0290_OG_M1_M8_GNG_G4_GOG_G1 -> PAS_chr3_0290_OG_M1_M8_GNG_G4_GOG_G1_mature  (Golgi)

9279. PAS chr3 0290 OG M1 M8 GLNG Golgi N linked glycosylation II sec Mnn2pB complex
   0.2 GDP-D-mannose + PAS_chr3_0290_OG_M1_M8_GNG_G3 -> 0.2 GDP + PAS_chr3_0290_OG_M1_M8_GNG_G4  (Golgi)

9280. PAS chr3 0290 OG M1 M8 GLNG Golgi N linked glycosylation II sec Mnn2pC complex
   0.2 GDP-D-mannose + PAS_chr3_0290_OG_M1_M8_GNG_G3 -> 0.2 GDP + PAS_chr3_0290_OG_M1_M8_GNG_G4  (Golgi)

9281. PAS_chr3_0344 folding into n
   PAS_chr3_0344_peptide -> PAS_chr3_0344_folding  (nucleus)

9282. PAS_chr3_0344 Misfolding
   PAS_chr3_0344_folding -> PAS_chr3_0344_misfolding  (nucleus)

9283. PAS_chr3_0344 Misfolding
   PAS_chr3_0344_misfolding -> PAS_chr3_0344_subunit  (nucleus)

9284. PAS_chr3_0573 folding into n
   PAS_chr3_0573_peptide -> PAS_chr3_0573_folding  (nucleus)

9285. PAS_chr3_0573 Misfolding
   PAS_chr3_0573_folding -> PAS_chr3_0573_misfolding  (nucleus)

9286. PAS_chr3_0573 Misfolding
   PAS_chr3_0573_misfolding -> PAS_chr3_0573_subunit  (nucleus)

9287. PAS_chr3_0681 folding into m
   PAS_chr3_0681_peptide -> PAS_chr3_0681_folding  (mitochondrion)

9288. PAS_chr3_0681 Misfolding
   PAS_chr3_0681_folding -> PAS_chr3_0681_misfolding  (mitochondrion)

9289. PAS_chr3_0681 Misfolding
   PAS_chr3_0681_misfolding -> PAS_chr3_0681_subunit  (mitochondrion)

9290. PAS_chr3_0683 folding into n
   PAS_chr3_0683_peptide -> PAS_chr3_0683_folding  (nucleus)

9291. PAS_chr3_0683 Misfolding
   PAS_chr3_0683_folding -> PAS_chr3_0683_misfolding  (nucleus)

9292. PAS_chr3_0683 Misfolding
   PAS_chr3_0683_misfolding -> PAS_chr3_0683_subunit  (nucleus)

9293. PAS_chr3_0684 folding into n
   PAS_chr3_0684_peptide -> PAS_chr3_0684_folding  (nucleus)

9294. PAS_chr3_0684 Misfolding
   PAS_chr3_0684_folding -> PAS_chr3_0684_misfolding  (nucleus)

9295. PAS_chr3_0684 Misfolding
   PAS_chr3_0684_misfolding -> PAS_chr3_0684_subunit  (nucleus)

9296. PAS_chr3_0722 folding into n
   PAS_chr3_0722_peptide -> PAS_chr3_0722_folding  (nucleus)

9297. PAS_chr3_0722 Misfolding
   PAS_chr3_0722_folding -> PAS_chr3_0722_misfolding  (nucleus)

9298. PAS_chr3_0722 Misfolding
   PAS_chr3_0722_misfolding -> PAS_chr3_0722_subunit  (nucleus)

9299. PAS_chr3_0738 folding into n
   PAS_chr3_0738_peptide -> PAS_chr3_0738_folding  (nucleus)

9300. PAS_chr3_0738 Misfolding
   PAS_chr3_0738_folding -> PAS_chr3_0738_misfolding  (nucleus)

9301. PAS_chr3_0738 Misfolding
   PAS_chr3_0738_misfolding -> PAS_chr3_0738_subunit  (nucleus)

9302. PAS_chr3_0757 folding into n
   PAS_chr3_0757_peptide -> PAS_chr3_0757_folding  (nucleus)

9303. PAS_chr3_0757 Misfolding
   PAS_chr3_0757_folding -> PAS_chr3_0757_misfolding  (nucleus)

9304. PAS_chr3_0757 Misfolding
   PAS_chr3_0757_misfolding -> PAS_chr3_0757_subunit  (nucleus)

9305. PAS_chr3_0782 folding into n
   PAS_chr3_0782_peptide -> PAS_chr3_0782_folding  (nucleus)

9306. PAS_chr3_0782 Misfolding
   PAS_chr3_0782_folding -> PAS_chr3_0782_misfolding  (nucleus)

9307. PAS_chr3_0782 Misfolding
   PAS_chr3_0782_misfolding -> PAS_chr3_0782_subunit  (nucleus)

9308. PAS_chr3_0785 folding into n
   PAS_chr3_0785_peptide -> PAS_chr3_0785_folding  (nucleus)

9309. PAS_chr3_0785 Misfolding
   PAS_chr3_0785_folding -> PAS_chr3_0785_misfolding  (nucleus)

9310. PAS_chr3_0785 Misfolding
   PAS_chr3_0785_misfolding -> PAS_chr3_0785_subunit  (nucleus)

9311. PAS_chr3_0818 folding into n
   PAS_chr3_0818_peptide -> PAS_chr3_0818_folding  (nucleus)

9312. PAS_chr3_0818 Misfolding
   PAS_chr3_0818_folding -> PAS_chr3_0818_misfolding  (nucleus)

9313. PAS_chr3_0818 Misfolding
   PAS_chr3_0818_misfolding -> PAS_chr3_0818_subunit  (nucleus)

9314. PAS_chr3_0846 folding into n
   PAS_chr3_0846_peptide -> PAS_chr3_0846_folding  (nucleus)

9315. PAS_chr3_0846 Misfolding
   PAS_chr3_0846_folding -> PAS_chr3_0846_misfolding  (nucleus)

9316. PAS_chr3_0846 Misfolding
   PAS_chr3_0846_misfolding -> PAS_chr3_0846_subunit  (nucleus)

9317. PAS_chr3_0903 folding into n
   PAS_chr3_0903_peptide -> PAS_chr3_0903_folding  (nucleus)

9318. PAS_chr3_0903 Misfolding
   PAS_chr3_0903_folding -> PAS_chr3_0903_misfolding  (nucleus)

9319. PAS_chr3_0903 Misfolding
   PAS_chr3_0903_misfolding -> PAS_chr3_0903_subunit  (nucleus)

9320. PAS_chr3_0991 folding into n
   PAS_chr3_0991_peptide -> PAS_chr3_0991_folding  (nucleus)

9321. PAS_chr3_0991 Misfolding
   PAS_chr3_0991_folding -> PAS_chr3_0991_misfolding  (nucleus)

9322. PAS_chr3_0991 Misfolding
   PAS_chr3_0991_misfolding -> PAS_chr3_0991_subunit  (nucleus)

9323. PAS_chr3_1036 folding into n
   PAS_chr3_1036_peptide -> PAS_chr3_1036_folding  (nucleus)

9324. PAS_chr3_1036 Misfolding
   PAS_chr3_1036_folding -> PAS_chr3_1036_misfolding  (nucleus)

9325. PAS_chr3_1036 Misfolding
   PAS_chr3_1036_misfolding -> PAS_chr3_1036_subunit  (nucleus)

9326. PAS_chr3_1041 folding into n
   PAS_chr3_1041_peptide -> PAS_chr3_1041_folding  (nucleus)

9327. PAS_chr3_1041 Misfolding
   PAS_chr3_1041_folding -> PAS_chr3_1041_misfolding  (nucleus)

9328. PAS_chr3_1041 Misfolding
   PAS_chr3_1041_misfolding -> PAS_chr3_1041_subunit  (nucleus)

9329. PAS_chr3_1103 folding into n
   PAS_chr3_1103_peptide -> PAS_chr3_1103_folding  (nucleus)

9330. PAS_chr3_1103 Misfolding
   PAS_chr3_1103_folding -> PAS_chr3_1103_misfolding  (nucleus)

9331. PAS_chr3_1103 Misfolding
   PAS_chr3_1103_misfolding -> PAS_chr3_1103_subunit  (nucleus)

9332. PAS_chr3_1118 folding into n
   PAS_chr3_1118_peptide -> PAS_chr3_1118_folding  (nucleus)

9333. PAS_chr3_1118 Misfolding
   PAS_chr3_1118_folding -> PAS_chr3_1118_misfolding  (nucleus)

9334. PAS_chr3_1118 Misfolding
   PAS_chr3_1118_misfolding -> PAS_chr3_1118_subunit  (nucleus)

9335. PAS_chr3_1129 folding into n
   PAS_chr3_1129_peptide -> PAS_chr3_1129_folding  (nucleus)

9336. PAS_chr3_1129 Misfolding
   PAS_chr3_1129_folding -> PAS_chr3_1129_misfolding  (nucleus)

9337. PAS_chr3_1129 Misfolding
   PAS_chr3_1129_misfolding -> PAS_chr3_1129_subunit  (nucleus)

9338. PAS_chr4_0030 folding into n
   PAS_chr4_0030_peptide -> PAS_chr4_0030_folding  (nucleus)

9339. PAS_chr4_0030 Misfolding
   PAS_chr4_0030_folding -> PAS_chr4_0030_misfolding  (nucleus)

9340. PAS_chr4_0030 Misfolding
   PAS_chr4_0030_misfolding -> PAS_chr4_0030_subunit  (nucleus)

9341. PAS_chr4_0105 folding into n
   PAS_chr4_0105_peptide -> PAS_chr4_0105_folding  (nucleus)

9342. PAS_chr4_0105 Misfolding
   PAS_chr4_0105_folding -> PAS_chr4_0105_misfolding  (nucleus)

9343. PAS_chr4_0105 Misfolding
   PAS_chr4_0105_misfolding -> PAS_chr4_0105_subunit  (nucleus)

9344. PAS_chr4_0185 folding into n
   PAS_chr4_0185_peptide -> PAS_chr4_0185_folding  (nucleus)

9345. PAS_chr4_0185 Misfolding
   PAS_chr4_0185_folding -> PAS_chr4_0185_misfolding  (nucleus)

9346. PAS_chr4_0185 Misfolding
   PAS_chr4_0185_misfolding -> PAS_chr4_0185_subunit  (nucleus)

9347. PAS_chr4_0231 folding into n
   PAS_chr4_0231_peptide -> PAS_chr4_0231_folding  (nucleus)

9348. PAS_chr4_0231 Misfolding
   PAS_chr4_0231_folding -> PAS_chr4_0231_misfolding  (nucleus)

9349. PAS_chr4_0231 Misfolding
   PAS_chr4_0231_misfolding -> PAS_chr4_0231_subunit  (nucleus)

9350. PAS_chr4_0258 folding into n
   PAS_chr4_0258_peptide -> PAS_chr4_0258_folding  (nucleus)

9351. PAS_chr4_0258 Misfolding
   PAS_chr4_0258_folding -> PAS_chr4_0258_misfolding  (nucleus)

9352. PAS_chr4_0258 Misfolding
   PAS_chr4_0258_misfolding -> PAS_chr4_0258_subunit  (nucleus)

9353. PAS_chr4_0278 folding into n
   PAS_chr4_0278_peptide -> PAS_chr4_0278_folding  (nucleus)

9354. PAS_chr4_0278 Misfolding
   PAS_chr4_0278_folding -> PAS_chr4_0278_misfolding  (nucleus)

9355. PAS_chr4_0278 Misfolding
   PAS_chr4_0278_misfolding -> PAS_chr4_0278_subunit  (nucleus)

9356. PAS_chr4_0299 folding into n
   PAS_chr4_0299_peptide -> PAS_chr4_0299_folding  (nucleus)

9357. PAS_chr4_0299 Misfolding
   PAS_chr4_0299_folding -> PAS_chr4_0299_misfolding  (nucleus)

9358. PAS_chr4_0299 Misfolding
   PAS_chr4_0299_misfolding -> PAS_chr4_0299_subunit  (nucleus)

9359. PAS_chr4_0423 folding into n
   PAS_chr4_0423_peptide -> PAS_chr4_0423_folding  (nucleus)

9360. PAS_chr4_0423 Misfolding
   PAS_chr4_0423_folding -> PAS_chr4_0423_misfolding  (nucleus)

9361. PAS_chr4_0423 Misfolding
   PAS_chr4_0423_misfolding -> PAS_chr4_0423_subunit  (nucleus)

9362. PAS_chr4_0464 folding into n
   PAS_chr4_0464_peptide -> PAS_chr4_0464_folding  (nucleus)

9363. PAS_chr4_0464 Misfolding
   PAS_chr4_0464_folding -> PAS_chr4_0464_misfolding  (nucleus)

9364. PAS_chr4_0464 Misfolding
   PAS_chr4_0464_misfolding -> PAS_chr4_0464_subunit  (nucleus)

9365. PAS_chr4_0512 folding into n
   PAS_chr4_0512_peptide -> PAS_chr4_0512_folding  (nucleus)

9366. PAS_chr4_0512 Misfolding
   PAS_chr4_0512_folding -> PAS_chr4_0512_misfolding  (nucleus)

9367. PAS_chr4_0512 Misfolding
   PAS_chr4_0512_misfolding -> PAS_chr4_0512_subunit  (nucleus)

9368. PAS_chr4_0547 folding into n
   PAS_chr4_0547_peptide -> PAS_chr4_0547_folding  (nucleus)

9369. PAS_chr4_0547 Misfolding
   PAS_chr4_0547_folding -> PAS_chr4_0547_misfolding  (nucleus)

9370. PAS_chr4_0547 Misfolding
   PAS_chr4_0547_misfolding -> PAS_chr4_0547_subunit  (nucleus)

9371. PAS_chr4_0661 folding into n
   PAS_chr4_0661_peptide -> PAS_chr4_0661_folding  (nucleus)

9372. PAS_chr4_0661 Misfolding
   PAS_chr4_0661_folding -> PAS_chr4_0661_misfolding  (nucleus)

9373. PAS_chr4_0661 Misfolding
   PAS_chr4_0661_misfolding -> PAS_chr4_0661_subunit  (nucleus)

9374. PAS_chr4_0667 folding into n
   PAS_chr4_0667_peptide -> PAS_chr4_0667_folding  (nucleus)

9375. PAS_chr4_0667 Misfolding
   PAS_chr4_0667_folding -> PAS_chr4_0667_misfolding  (nucleus)

9376. PAS_chr4_0667 Misfolding
   PAS_chr4_0667_misfolding -> PAS_chr4_0667_subunit  (nucleus)

9377. PAS_chr4_0701 folding into n
   PAS_chr4_0701_peptide -> PAS_chr4_0701_folding  (nucleus)

9378. PAS_chr4_0701 Misfolding
   PAS_chr4_0701_folding -> PAS_chr4_0701_misfolding  (nucleus)

9379. PAS_chr4_0701 Misfolding
   PAS_chr4_0701_misfolding -> PAS_chr4_0701_subunit  (nucleus)

9380. PAS_chr4_0716 folding into n
   PAS_chr4_0716_peptide -> PAS_chr4_0716_folding  (nucleus)

9381. PAS_chr4_0716 Misfolding
   PAS_chr4_0716_folding -> PAS_chr4_0716_misfolding  (nucleus)

9382. PAS_chr4_0716 Misfolding
   PAS_chr4_0716_misfolding -> PAS_chr4_0716_subunit  (nucleus)

9383. PAS_chr4_0717 folding into n
   PAS_chr4_0717_peptide -> PAS_chr4_0717_folding  (nucleus)

9384. PAS_chr4_0717 Misfolding
   PAS_chr4_0717_folding -> PAS_chr4_0717_misfolding  (nucleus)

9385. PAS_chr4_0717 Misfolding
   PAS_chr4_0717_misfolding -> PAS_chr4_0717_subunit  (nucleus)

9386. PAS_chr4_0728 folding into n
   PAS_chr4_0728_peptide -> PAS_chr4_0728_folding  (nucleus)

9387. PAS_chr4_0728 Misfolding
   PAS_chr4_0728_folding -> PAS_chr4_0728_misfolding  (nucleus)

9388. PAS_chr4_0728 Misfolding
   PAS_chr4_0728_misfolding -> PAS_chr4_0728_subunit  (nucleus)

9389. PAS_chr4_0742 folding into n
   PAS_chr4_0742_peptide -> PAS_chr4_0742_folding  (nucleus)

9390. PAS_chr4_0742 Misfolding
   PAS_chr4_0742_folding -> PAS_chr4_0742_misfolding  (nucleus)

9391. PAS_chr4_0742 Misfolding
   PAS_chr4_0742_misfolding -> PAS_chr4_0742_subunit  (nucleus)

9392. PAS_chr4_0750 folding into n
   PAS_chr4_0750_peptide -> PAS_chr4_0750_folding  (nucleus)

9393. PAS_chr4_0750 Misfolding
   PAS_chr4_0750_folding -> PAS_chr4_0750_misfolding  (nucleus)

9394. PAS_chr4_0750 Misfolding
   PAS_chr4_0750_misfolding -> PAS_chr4_0750_subunit  (nucleus)

9395. PAS_chr4_0761 folding into n
   PAS_chr4_0761_peptide -> PAS_chr4_0761_folding  (nucleus)

9396. PAS_chr4_0761 Misfolding
   PAS_chr4_0761_folding -> PAS_chr4_0761_misfolding  (nucleus)

9397. PAS_chr4_0761 Misfolding
   PAS_chr4_0761_misfolding -> PAS_chr4_0761_subunit  (nucleus)

9398. PAS_chr4_0803 folding into n
   PAS_chr4_0803_peptide -> PAS_chr4_0803_folding  (nucleus)

9399. PAS_chr4_0803 Misfolding
   PAS_chr4_0803_folding -> PAS_chr4_0803_misfolding  (nucleus)

9400. PAS_chr4_0803 Misfolding
   PAS_chr4_0803_misfolding -> PAS_chr4_0803_subunit  (nucleus)

9401. PAS_chr4_0831 folding into n
   PAS_chr4_0831_peptide -> PAS_chr4_0831_folding  (nucleus)

9402. PAS_chr4_0831 Misfolding
   PAS_chr4_0831_folding -> PAS_chr4_0831_misfolding  (nucleus)

9403. PAS_chr4_0831 Misfolding
   PAS_chr4_0831_misfolding -> PAS_chr4_0831_subunit  (nucleus)

9404. PAS_chr4_0872 folding into n
   PAS_chr4_0872_peptide -> PAS_chr4_0872_folding  (nucleus)

9405. PAS_chr4_0872 Misfolding
   PAS_chr4_0872_folding -> PAS_chr4_0872_misfolding  (nucleus)

9406. PAS_chr4_0872 Misfolding
   PAS_chr4_0872_misfolding -> PAS_chr4_0872_subunit  (nucleus)

9407. PAS_chr4_0901 folding into n
   PAS_chr4_0901_peptide -> PAS_chr4_0901_folding  (nucleus)

9408. PAS_chr4_0901 Misfolding
   PAS_chr4_0901_folding -> PAS_chr4_0901_misfolding  (nucleus)

9409. PAS_chr4_0901 Misfolding
   PAS_chr4_0901_misfolding -> PAS_chr4_0901_subunit  (nucleus)

9410. PAS_chr4_0930 folding into n
   PAS_chr4_0930_peptide -> PAS_chr4_0930_folding  (nucleus)

9411. PAS_chr4_0930 Misfolding
   PAS_chr4_0930_folding -> PAS_chr4_0930_misfolding  (nucleus)

9412. PAS_chr4_0930 Misfolding
   PAS_chr4_0930_misfolding -> PAS_chr4_0930_subunit  (nucleus)

9413. PAS_chr4_0952 folding into n
   PAS_chr4_0952_peptide -> PAS_chr4_0952_folding  (nucleus)

9414. PAS_chr4_0952 Misfolding
   PAS_chr4_0952_folding -> PAS_chr4_0952_misfolding  (nucleus)

9415. PAS_chr4_0952 Misfolding
   PAS_chr4_0952_misfolding -> PAS_chr4_0952_subunit  (nucleus)